Transport, Outer Membrane Porin in Fusobacterium nucleatum subsp animalis 7 1
Subsystem of EMBL GEMs Fusobacterium nucleatum subsp animalis 7 1, a genome-scale metabolic model of Fusobacterium nucleatum subsp animalis 7 1. It holds 62 reactions and 3 genes.
The model file names no subsystems; reactions are grouped by the subsystem or pathway that their identifiers have in BiGG, VMH, KEGG or MetaCyc, so a group may be only a fragment of its pathway.

- Meso-2,6-Diaminoheptanedioate [extracellular space] <-> Meso-2,6-Diaminoheptanedioate [periplasm]. Meso-2,6-Diaminoheptanedioate transport via diffusion (extracellular to periplasm), no gene assigned.
- L-alanine-D-glutamate-meso-2,6-diaminoheptanedioate [extracellular space] <-> L-alanine-D-glutamate-meso-2,6-diaminoheptanedioate [periplasm]. LalaDgluMdap (tripeptide) transport via diffusion (extracellular to periplasm), no gene assigned.
- Acetoacetate [extracellular space] <-> Acetoacetate [periplasm]. Acetoacetate transport via diffusion (extracellular to periplasm), no gene assigned.
- N-Acetyl-D-glucosamine [extracellular space] <-> N-Acetyl-D-glucosamine [periplasm]. N-Acetyl-D-glucosamine transport via diffusion (extracellular to periplasm), no gene assigned.
- Acetate [extracellular space] <-> Acetate [periplasm]. Acetate transport via diffusion (extracellular to periplasm), encoded by WP_005909641.1 or WP_008700120.1.
- Adenine [extracellular space] <-> Adenine [periplasm]. Adenine transport via diffusion (extracellular to periplasm), no gene assigned.
- L-Alanine [extracellular space] <-> L-Alanine [periplasm]. L-alanine transport via diffusion (extracellular to periplasm), no gene assigned.
- N-Acetyl-D-glucosamine(anhydrous)N-Acetylmuramic acid [extracellular space] <-> N-Acetyl-D-glucosamine(anhydrous)N-Acetylmuramic acid [periplasm]. GlcNAc-anhMurNAc transport via diffusion (extracellular to periplasm), no gene assigned.
- L-Asparagine [extracellular space] <-> L-Asparagine [periplasm]. L-asparagine transport via diffusion (extracellular to periplasm), no gene assigned.
- Butyrate (n-C4:0) [extracellular space] <-> Butyrate (n-C4:0) [periplasm]. Butyrate transport via diffusion (extracellular to periplasm), encoded by WP_005909641.1 or WP_008700120.1.
- Calcium [extracellular space] <-> Calcium [periplasm]. Calcium (Ca+2) transport via diffusion (extracellular to periplasm) (EC 3.6.3.8), encoded by WP_005909641.1 or WP_008700120.1.
- Cadmium [extracellular space] <-> Cadmium [periplasm]. Cadmium (Cd+2) transport via diffusion (extracellular to periplasm), encoded by WP_005909641.1 or WP_008700120.1.
- Cys-Gly [extracellular space] <-> Cys-Gly [periplasm]. L-Cysteinylglycine transport via diffusion (extracellular to periplasm), no gene assigned.
- Choline [extracellular space] <-> Choline [periplasm]. Choline transport via diffusion (extracellular to periplasm), no gene assigned.
- Chloride [extracellular space] <-> Chloride [periplasm]. Chloride (Cl-1) transport via diffusion (extracellular to periplasm), encoded by WP_005909641.1 or WP_008700120.1.
- CO2 [extracellular space] <-> CO2 [periplasm]. CO2 transport via diffusion (extracellular to periplasm), encoded by WP_005909641.1 or WP_008700120.1.
- Co2+ [extracellular space] <-> Co2+ [periplasm]. Cobalt (Co+2) transport via diffusion (extracellular to periplasm), encoded by WP_005909641.1 or WP_008700120.1.
- Cu2+ [extracellular space] <-> Cu2+ [periplasm]. Copper (Cu+2) transport via diffusion (extracellular to periplasm), encoded by WP_005909641.1 or WP_008700120.1.
- L-Cysteine [extracellular space] <-> L-Cysteine [periplasm]. L-cysteine transport via diffusion (extracellular to periplasm), no gene assigned.
- Ethanolamine [extracellular space] <-> Ethanolamine [periplasm]. Ethanolamine transport via diffusion (extracellular), no gene assigned.
- Ethanol [extracellular space] <-> Ethanol [periplasm]. Ethanol transport via diffusion (extracellular to periplasm), encoded by WP_005909641.1 or WP_008700120.1.
- Fe2+ [extracellular space] <-> Fe2+ [periplasm]. Iron (II) transport via diffusion (extracellular to periplasm), encoded by WP_005909641.1 or WP_008700120.1.
- Fe3+ [extracellular space] <-> Fe3+ [periplasm]. Iron (III) transport via diffusion (extracellular to periplasm), encoded by WP_005909641.1 or WP_008700120.1.
- Formate [extracellular space] <-> Formate [periplasm]. Formate transport via diffusion (extracellular to periplasm), encoded by WP_005909641.1 or WP_008700120.1.
- Sn-Glycero-3-phosphocholine [extracellular space] <-> Sn-Glycero-3-phosphocholine [periplasm]. Glycero-3-phosphocholine transport via diffusion (extracellular to periplasm), no gene assigned.
- Sn-Glycero-3-phosphoethanolamine [extracellular space] <-> Sn-Glycero-3-phosphoethanolamine [periplasm]. Glycero-3-phosphoethanolamine transport via diffusion (extracellular to periplasm), no gene assigned.
- Sn-Glycero-3-phospho-1-inositol [extracellular space] <-> Sn-Glycero-3-phospho-1-inositol [periplasm]. Glycero-3-phospho-1-inositol transport via diffusion (extracellular to periplasm), no gene assigned.
- Glycerophosphoserine [extracellular space] <-> Glycerophosphoserine [periplasm]. Glycerophosphserine transport via diffusion (extracellular to periplasm), no gene assigned.
- D-Glucose [extracellular space] <-> D-Glucose [periplasm]. Glucose transport via diffusion (extracellular to periplasm), no gene assigned.
- D-Glucuronate [extracellular space] <-> D-Glucuronate [periplasm]. D-glucuronat transport via diffusion (extracellular to periplasm), encoded by WP_005909641.1 or WP_008700120.1.
- L-Glutamine [extracellular space] <-> L-Glutamine [periplasm]. L-glutamine transport via diffusion (extracellular to periplasm), no gene assigned.
- Glycerol [extracellular space] <-> Glycerol [periplasm]. Glycerol transport via diffusion (extracellular to periplasm), encoded by WP_005909641.1 or WP_008700120.1.
- Glycine [extracellular space] <-> Glycine [periplasm]. Glycine transport via diffusion (extracellular to periplasm), no gene assigned.
- H2O [extracellular space] <-> H2O [periplasm]. H2O transport via diffusion (extracellular to periplasm), encoded by WP_005909641.1 or WP_008700120.1 or WP_008701995.1 (can also be spontaneous).
- H2 [extracellular space] <-> H2 [periplasm]. Hydrogen transport via diffusion (extracellular to periplasm), encoded by WP_005909641.1 or WP_008700120.1.
- H+ [extracellular space] <-> H+ [periplasm]. Proton transport via diffusion (extracellular to periplasm), encoded by WP_005909641.1 or WP_008700120.1.
- Hexanoate (n-C6:0) [extracellular space] <-> Hexanoate (n-C6:0) [periplasm]. Hexanoate transport via diffusion (extracellular to periplasm), no gene assigned.
- Hypoxanthine [extracellular space] <-> Hypoxanthine [periplasm]. Hypoxanthine transport via diffusion (extracellular to periplasm), encoded by WP_005909641.1 or WP_008700120.1.
- Indole [extracellular space] <-> Indole [periplasm]. Indole transport via diffusion (extracellular to periplasm), no gene assigned.
- Myo-Inositol [extracellular space] <-> Myo-Inositol [periplasm]. Inositol transport via diffusion (extracellular to periplasm), no gene assigned.
- Lactose [extracellular space] <-> Lactose [periplasm]. Lactose transport via diffusion (extracellular to periplasm), no gene assigned.
- L-Leucine [extracellular space] <-> L-Leucine [periplasm]. L-leucine transport via diffusion (extracellular to periplasm), encoded by WP_005909641.1 or WP_008700120.1.
- L-Lysine [extracellular space] <-> L-Lysine [periplasm]. L-lysine transport via diffusion (extracellular to periplasm), encoded by WP_005909641.1 or WP_008700120.1.
- Methanol [extracellular space] <-> Methanol [periplasm]. Methanol transport via diffusion (extracellular to periplasm), encoded by WP_005909641.1 or WP_008700120.1.
- Magnesium [extracellular space] <-> Magnesium [periplasm]. Magnesium (Mg+2) transport via diffusion (extracellular to periplasm), encoded by WP_005909641.1 or WP_008700120.1.
- Mn2+ [extracellular space] <-> Mn2+ [periplasm]. Manganese (Mn+2) transport via diffusion (extracellular to periplasm), encoded by WP_005909641.1 or WP_008700120.1.
- Sodium [extracellular space] <-> Sodium [periplasm]. Sodium transport via diffusion (extracellular to periplasm), encoded by WP_005909641.1 or WP_008700120.1.
- Ammonium [extracellular space] <-> Ammonium [periplasm]. Ammonia transport via diffusion (extracellular to periplasm), encoded by WP_005909641.1 or WP_008700120.1 (can also be spontaneous).
- Nickel [extracellular space] <-> Nickel [periplasm]. Nickel transport via diffusion (extracellular to periplasm), encoded by WP_005909641.1 or WP_008700120.1.
- Nitrite [extracellular space] <-> Nitrite [periplasm]. Nitrite transport via diffusion (extracellular to periplasm), encoded by WP_005909641.1 or WP_008700120.1.
- Nitrate [extracellular space] <-> Nitrate [periplasm]. Nitrate transport via diffusion (extracellular to periplasm), encoded by WP_005909641.1 or WP_008700120.1.
- Phosphate [extracellular space] <-> Phosphate [periplasm]. Phosphate transport via diffusion (extracellular to periplasm), encoded by WP_005909641.1 or WP_008700120.1.
- (R)-Pantothenate [extracellular space] <-> (R)-Pantothenate [periplasm]. Pantothenate transport via diffusion (extracellular to periplasm), no gene assigned.
- Propionate (n-C3:0) [extracellular space] <-> Propionate (n-C3:0) [periplasm]. Propionate transport via diffusion, encoded by WP_005909641.1 or WP_008700120.1.
- L-Prolinylglycine [extracellular space] <-> L-Prolinylglycine [periplasm]. L-Prolinylglycine transport via diffusion (extracellular to periplasm), no gene assigned.
- L-Proline [extracellular space] <-> L-Proline [periplasm]. L-proline transport via diffusion (extracellular to periplasm), no gene assigned.
- Pyruvate [extracellular space] <-> Pyruvate [periplasm]. Pyruvate transport via diffusion (extracellular to periplasm), encoded by WP_005909641.1 or WP_008700120.1.
- D-Ribose [extracellular space] <-> D-Ribose [periplasm]. Ribose transport via diffusion (extracellular to periplasm), no gene assigned.
- L-Serine [extracellular space] <-> L-Serine [periplasm]. L-serine transport via diffusion (extracellular to periplasm), no gene assigned.
- Sulfate [extracellular space] <-> Sulfate [periplasm]. Sulfate transport via diffusion (extracellular to periplasm), encoded by WP_005909641.1 or WP_008700120.1.
- L-Valine [extracellular space] <-> L-Valine [periplasm]. L-valine transport via diffusion (extracellular to periplasm), encoded by WP_005909641.1 or WP_008700120.1.
- Zinc [extracellular space] <-> Zinc [periplasm]. Zinc (Zn+2) transport via diffusion (extracellular to periplasm), encoded by WP_005909641.1 or WP_008700120.1.

Genes: WP_005909641.1, WP_008700120.1, WP_008701995.1